Tryptophan metabolism in an organism or community that the file does not name
Subsystem of BC05_46 (blhansen/GEM_method_review), a genome-scale metabolic model of an organism or community that the file does not name. It holds 4 reactions and 11 genes.
The model file names no subsystems; reactions are grouped by the subsystem or pathway that their identifiers have in BiGG, VMH, KEGG or MetaCyc, so a group may be only a fragment of its pathway.

1. 3-hydroxyacyl-CoA dehydratase (3-hydroxybutanoyl-CoA) (perioxisome), EC 4.2.1.150, 4.2.1.17, 4.2.1.55
   (S)-3-hydroxybutanoyl-CoA(4-) ⇌ crotonoyl-CoA(4-) + H2O  (peroxisome)
   Genes: HGNC:3149 or HGNC:3247

2. 3-hydroxyacyl-CoA dehydrogenase (acetoacetyl-CoA) (mitochondria), EC 1.1.1.35
   acetoacetyl-CoA(4-) + H+ + NADH(2-) ⇌ (S)-3-hydroxybutanoyl-CoA(4-) + NAD(1-)  (mitochondrion)
   Genes: HGNC:4799 or HGNC:4800 or (HGNC:4801 and HGNC:4803)

3. 3-hydroxyacyl-CoA dehydratase (3-hydroxybutanoyl-CoA) (mitochondria), EC 4.2.1.150, 4.2.1.17, 4.2.1.55
   (S)-3-hydroxybutanoyl-CoA(4-) ⇌ crotonoyl-CoA(4-) + H2O  (mitochondrion)
   Genes: HGNC:3151 or (HGNC:4801 and HGNC:4803) or HGNC:890

4. RE2443
   3-hydroxykynurenine-O-beta-D-glucoside + glutathionate(1-) ⇌ glutathionyl-3-hydroxykynurenine glucoside + H2O  (mitochondrion)
   Genes: HGNC:16906 or HGNC:4643 or HGNC:7061

Genes: HGNC:3151, HGNC:4801, HGNC:4803, HGNC:890, HGNC:3149, HGNC:3247, HGNC:4799, HGNC:4800, HGNC:16906, HGNC:4643, HGNC:7061